Cardiolipin Biosynthesis CL(18:2(9Z,12Z)/22:5(4Z,7Z,10Z,13Z,16Z)/20:4(5Z,8Z,11Z,14Z)/22:5(7Z,10Z,13Z,16Z,19Z)) (SMP0071897, PW072913)

Organism: Mus musculus
Category: Metabolic

Description
Cardiolipin (CL) is an important component of the inner mitochondrial membrane where it constitutes about 20% of the total lipid composition. It is essential for the optimal function of numerous enzymes that are involved in mitochondrial energy metabolism (Wikipedia). Cardiolipin biosynthesis occurs mainly in the mitochondria, but there also exists an alternative synthesis route for CDP-diacylglycerol that takes place in the endoplasmic reticulum. This second route may supplement this pathway. All membrane-localized enzymes are coloured dark green in the image. First, dihydroxyacetone phosphate (or glycerone phosphate) from glycolysis is used by the cytosolic enzyme glycerol-3-phosphate dehydrogenase [NAD(+)] to synthesize sn-glycerol 3-phosphate. Second, the mitochondrial outer membrane enzyme glycerol-3-phosphate acyltransferase esterifies an acyl-group to the sn-1 position of sn-glycerol 3-phosphate to form 1-acyl-sn-glycerol 3-phosphate (lysophosphatidic acid or LPA). Third, the enzyme 1-acyl-sn-glycerol-3-phosphate acyltransferase converts LPA into phosphatidic acid (PA or 1,2-diacyl-sn-glycerol 3-phosphate) by esterifying an acyl-group to the sn-2 position of the glycerol backbone. PA is then transferred to the inner mitochondrial membrane to continue cardiolipin synthesis. Fourth, magnesium-dependent phosphatidate cytidylyltransferase catalyzes the conversion of PA into CDP-diacylglycerol. Fifth, CDP-diacylglycerol--glycerol-3-phosphate 3-phosphatidyltransferase synthesizes phosphatidylglycerophosphate (PGP). Sixth, phosphatidylglycerophosphatase and protein-tyrosine phosphatase dephosphorylates PGP to form phosphatidylglycerol (PG). Last, cardiolipin synthase catalyzes the synthesis of cardiolipin by transferring a phosphatidyl group from a second CDP-diacylglycerol to PG. It requires a divalent metal cation cofactor.

Reactions and transport
1. NADH + Dihydroxyacetone phosphate + Hydrogen Ion => NAD + Glycerol 3-phosphate; catalysed by Glycerol-3-phosphate dehydrogenase [NAD(+)], cytoplasmic (Gpd1)
2. Linoleoyl-CoA + Glycerol 3-phosphate => Coenzyme A + LPA(18:2(9Z,12Z)/0:0); catalysed by Glycerol-3-phosphate acyltransferase 1, mitochondrial (Gpam)
3. Osbondoyl-CoA + LPA(18:2(9Z,12Z)/0:0) => Coenzyme A + PA(18:2(9Z,12Z)/22:5(4Z,7Z,10Z,13Z,16Z)); catalysed by 1-acyl-sn-glycerol-3-phosphate acyltransferase epsilon (Agpat5)
4. Transport: PA(18:2(9Z,12Z)/22:5(4Z,7Z,10Z,13Z,16Z)) [Mitochondrial Outer Membrane] => PA(18:2(9Z,12Z)/22:5(4Z,7Z,10Z,13Z,16Z)) [Mitochondrial Inner Membrane]
5. PA(18:2(9Z,12Z)/22:5(4Z,7Z,10Z,13Z,16Z)) + Cytidine triphosphate => CDP-DG(18:2(9Z,12Z)/22:5(4Z,7Z,10Z,13Z,16Z)) + Pyrophosphate; catalysed by Phosphatidate cytidylyltransferase 2 (Cds2); EC 2.7.7.41
6. CDP-DG(18:2(9Z,12Z)/22:5(4Z,7Z,10Z,13Z,16Z)) + Glycerol 3-phosphate => Cytidine monophosphate + PGP(18:2(9Z,12Z)/22:5(4Z,7Z,10Z,13Z,16Z)); catalysed by CDP-diacylglycerol--glycerol-3-phosphate 3-phosphatidyltransferase, mitochondrial (Pgs1); EC 2.7.8.5
7. Water + PGP(18:2(9Z,12Z)/22:5(4Z,7Z,10Z,13Z,16Z)) => PG(18:2(9Z,12Z)/22:5(4Z,7Z,10Z,13Z,16Z)) + Phosphate; catalysed by Phosphatidylglycerophosphatase and protein-tyrosine phosphatase 1 (Ptpmt1)
8. CDP-DG(20:4(5Z,8Z,11Z,14Z)/22:5(7Z,10Z,13Z,16Z,19Z)) + PG(18:2(9Z,12Z)/22:5(4Z,7Z,10Z,13Z,16Z)) => Cytidine monophosphate + CL(18:2(9Z,12Z)/22:5(4Z,7Z,10Z,13Z,16Z)/20:4(5Z,8Z,11Z,14Z)/22:5(7Z,10Z,13Z,16Z,19Z)); catalysed by Cardiolipin synthase (CMP-forming) (Crls1)

Linked pathways
Glycolysis via Dihydroxyacetone phosphate

Proteins
Glycerol-3-phosphate acyltransferase 1, mitochondrial (Gpam, Q61586); Phosphatidylglycerophosphatase and protein-tyrosine phosphatase 1 (Ptpmt1, Q66GT5); CDP-diacylglycerol--glycerol-3-phosphate 3-phosphatidyltransferase, mitochondrial (Pgs1, Q8BHF7); Phosphatidate cytidylyltransferase 2 (Cds2, Q99L43); 1-acyl-sn-glycerol-3-phosphate acyltransferase epsilon (Agpat5, Q9D1E8); Cardiolipin synthase (CMP-forming) (Crls1, Q80ZM8); Glycerol-3-phosphate dehydrogenase [NAD(+)], cytoplasmic (Gpd1, P13707)

Metabolites
CDP-DG(18:2(9Z,12Z)/22:5(4Z,7Z,10Z,13Z,16Z)); CDP-DG(20:4(5Z,8Z,11Z,14Z)/22:5(7Z,10Z,13Z,16Z,19Z)); CL(18:2(9Z,12Z)/22:5(4Z,7Z,10Z,13Z,16Z)/20:4(5Z,8Z,11Z,14Z)/22:5(7Z,10Z,13Z,16Z,19Z)); Coenzyme A; Cytidine monophosphate; Cytidine triphosphate; Dihydroxyacetone phosphate; Glycerol 3-phosphate; Hydrogen Ion; LPA(18:2(9Z,12Z)/0:0); Linoleoyl-CoA; NAD; NADH; Osbondoyl-CoA; PA(18:2(9Z,12Z)/22:5(4Z,7Z,10Z,13Z,16Z)); PG(18:2(9Z,12Z)/22:5(4Z,7Z,10Z,13Z,16Z)); PGP(18:2(9Z,12Z)/22:5(4Z,7Z,10Z,13Z,16Z)); Phosphate; Pyrophosphate; Water